AGORA2 Escherichia coli O91: Fatty acid synthesis
Organism: Escherichia coli O91
127 reactions and 11 genes.

1. 2-methylpropionyl-ACPmalonyl-[acyl-carrier-protein] C-acyltransferase (decarboxylating), EC 2.3.1.41
   2-methylpropionyl-ACP,isobutyryl-ACP + H+ + Malonyl-[acyl-carrier protein] => 4-methyl-3-oxo-pentanoyl-ACP + acyl carrier protein + CO2  (cytosol)
   Genes: I120_RS0117195 and I120_RS0117215

2. 4-methyl-3-oxo-pentanoyl-ACPNADP+ oxidoreductase, EC 1.1.1.100
   4-methyl-3-oxo-pentanoyl-ACP + H+ + NADPH <=> 4-methyl-3-hydroxy-pentanoyl-ACP + NADP+  (cytosol)
   Genes: I120_RS0114145 or I120_RS0117205

3. 3-methylbutanoyl-ACPmalonyl-[acyl-carrier-protein] C-acyltransferase (decarboxylating), EC 2.3.1.41
   3-methylbutanoyl-ACP,isovaleryl-ACP + H+ + Malonyl-[acyl-carrier protein] => 5-methyl-3-oxo-hexanoyl-ACP + acyl carrier protein + CO2  (cytosol)
   Genes: I120_RS0117195 and I120_RS0117215

4. 5-methyl-3-oxo-hexanoyl-ACPNADP+ oxidoreductase, EC 1.1.1.100
   5-methyl-3-oxo-hexanoyl-ACP + H+ + NADPH <=> 5-methyl-3-hydroxy-hexanoyl-ACP + NADP+  (cytosol)
   Genes: I120_RS0117205 or I120_RS0114145

5. 5-methyl-3-hydroxy-hexanoyl-ACP hydro-lyase, EC 4.2.1.59
   5-methyl-3-hydroxy-hexanoyl-ACP => 5-methyl-trans-hex-2-enoyl-ACP + H2O  (cytosol)

6. 5-methyl-trans-hex-2-enoyl-ACPNAD+ oxidoreductase (A-specific), EC 1.3.1.9
   5-methyl-trans-hex-2-enoyl-ACP + H+ + NADH => 5-methyl-hexanoyl-ACP + NAD+  (cytosol)
   Genes: I120_RS0110960

7. 5-methyl-hexanoyl-ACPmalonyl-[acyl-carrier-protein] C-acyltransferase (decarboxylating), EC 2.3.1.41
   5-methyl-hexanoyl-ACP + H+ + Malonyl-[acyl-carrier protein] => 7-methyl-3-oxo-octanoyl-ACP + acyl carrier protein + CO2  (cytosol)
   Genes: I120_RS0117195 and I120_RS0117215

8. 7-methyl-3-oxo-octanoyl-ACPNADP+ oxidoreductase, EC 1.1.1.100
   7-methyl-3-oxo-octanoyl-ACP + H+ + NADPH <=> 7-methyl-3-hydroxy-octanoyl-ACP + NADP+  (cytosol)
   Genes: I120_RS0114145 or I120_RS0117205

9. 7-methyl-3-hydroxy-octanoyl-ACP hydro-lyase, EC 4.2.1.59
   7-methyl-3-hydroxy-octanoyl-ACP => 7-methyl-trans-oct-2-enoyl-ACP + H2O  (cytosol)

10. 7-methyl-trans-oct-2-enoyl-ACPNAD+ oxidoreductase (A-specific), EC 1.3.1.9
   7-methyl-trans-oct-2-enoyl-ACP + H+ + NADH => 7-methyl-octanoyl-ACP + NAD+  (cytosol)
   Genes: I120_RS0110960

11. 7-methyl-octanoyl-ACPmalonyl-[acyl-carrier-protein] C-acyltransferase (decarboxylating), EC 2.3.1.41
   7-methyl-octanoyl-ACP + H+ + Malonyl-[acyl-carrier protein] => 9-methyl-3-oxo-decanoyl-ACP + acyl carrier protein + CO2  (cytosol)
   Genes: I120_RS0117215 and I120_RS0117195

12. 9-methyl-3-oxo-decanoyl-ACPNADP+ oxidoreductase, EC 1.1.1.100
   9-methyl-3-oxo-decanoyl-ACP + H+ + NADPH <=> 9-methyl-3-hydroxy-decanoyl-ACP + NADP+  (cytosol)
   Genes: I120_RS0117205 or I120_RS0114145

13. 9-methyl-3-hydroxy-decanoyl-ACP hydro-lyase, EC 4.2.1.59
   9-methyl-3-hydroxy-decanoyl-ACP => 9-methyl-trans-dec-2-enoyl-ACP + H2O  (cytosol)

14. 9-methyl-trans-dec-2-enoyl-ACPNAD+ oxidoreductase (A-specific), EC 1.3.1.9
   9-methyl-trans-dec-2-enoyl-ACP + H+ + NADH => 9-methyl-decanoyl-ACP + NAD+  (cytosol)
   Genes: I120_RS0110960

15. 9-methyl-decanoyl-ACPmalonyl-[acyl-carrier-protein] C-acyltransferase (decarboxylating), EC 2.3.1.41
   9-methyl-decanoyl-ACP + H+ + Malonyl-[acyl-carrier protein] => 11-methyl-3-oxo-dodecanoyl-ACP + acyl carrier protein + CO2  (cytosol)
   Genes: I120_RS0117215 and I120_RS0117195

16. 11-methyl-3-oxo-dodecanoyl-ACPNADP+ oxidoreductase, EC 1.1.1.100
   11-methyl-3-oxo-dodecanoyl-ACP + H+ + NADPH <=> 11-methyl-3-hydroxy-dodecanoyl-ACP + NADP+  (cytosol)
   Genes: I120_RS0114145 or I120_RS0117205

17. 11-methyl-3-hydroxy-dodecanoyl-ACP hydro-lyase, EC 4.2.1.59
   11-methyl-3-hydroxy-dodecanoyl-ACP => 11-methyl-trans-dodec-2-enoyl-ACP + H2O  (cytosol)

18. 11-methyl-trans-dodec-2-enoyl-ACPNAD+ oxidoreductase (A-specific), EC 1.3.1.9
   11-methyl-trans-dodec-2-enoyl-ACP + H+ + NADH => 11-methyl-dodecanoyl-ACP + NAD+  (cytosol)
   Genes: I120_RS0110960

19. 11-methyl-dodecanoyl-ACPmalonyl-[acyl-carrier-protein] C-acyltransferase (decarboxylating), EC 2.3.1.41
   11-methyl-dodecanoyl-ACP + H+ + Malonyl-[acyl-carrier protein] => 13-methyl-3-oxo-tetra-decanoyl-ACP + acyl carrier protein + CO2  (cytosol)
   Genes: I120_RS0117215 and I120_RS0117195

20. 13-methyl-3-oxo-tetra-decanoyl-ACPNADP+ oxidoreductase, EC 1.1.1.100
   13-methyl-3-oxo-tetra-decanoyl-ACP + H+ + NADPH <=> 13-methyl-3-hydroxy-tetra-decanoyl-ACP + NADP+  (cytosol)
   Genes: I120_RS0117205 or I120_RS0114145

21. 13-methyl-3-hydroxy-tetra-decanoyl-ACP hydro-lyase, EC 4.2.1.59
   13-methyl-3-hydroxy-tetra-decanoyl-ACP => 13-methyl-trans-tetra-dec-2-enoyl-ACP + H2O  (cytosol)

22. 13-methyl-trans-tetra-dec-2-enoyl-ACPNAD+ oxidoreductase (A-specific), EC 1.3.1.9
   13-methyl-trans-tetra-dec-2-enoyl-ACP + H+ + NADH => 13-methyl-tetra-decanoyl-ACP + NAD+  (cytosol)
   Genes: I120_RS0110960

23. 13-methyl-tetra-decanoyl-ACPmalonyl-[acyl-carrier-protein] C-acyltransferase (decarboxylating), EC 2.3.1.41
   13-methyl-tetra-decanoyl-ACP + H+ + Malonyl-[acyl-carrier protein] => 15-methyl-3-oxo-hexa-decanoyl-ACP + acyl carrier protein + CO2  (cytosol)
   Genes: I120_RS0117215 and I120_RS0117195

24. 15-methyl-3-oxo-hexa-decanoyl-ACPNADP+ oxidoreductase, EC 1.1.1.100
   15-methyl-3-oxo-hexa-decanoyl-ACP + H+ + NADPH <=> 15-methyl-3-hydroxy-hexa-decanoyl-ACP + NADP+  (cytosol)
   Genes: I120_RS0114145 or I120_RS0117205

25. 15-methyl-3-hydroxy-hexa-decanoyl-ACP hydro-lyase, EC 4.2.1.59
   15-methyl-3-hydroxy-hexa-decanoyl-ACP => 15-methyl-trans-hexa-dec-2-enoyl-ACP + H2O  (cytosol)

26. 15-methyl-trans-hexa-dec-2-enoyl-ACPNAD+ oxidoreductase (A-specific), EC 1.3.1.9
   15-methyl-trans-hexa-dec-2-enoyl-ACP + H+ + NADH => 15-methyl-hexa-decanoyl-ACP + NAD+  (cytosol)
   Genes: I120_RS0110960

27. 4-methyl-3-oxo-hexanoyl-ACPmalonyl-[acyl-carrier-protein] C-acyltransferase (decarboxylating), EC 2.3.1.41
   2-methylbutanoyl-ACP,2-methylbutyryl-ACP + H+ + Malonyl-[acyl-carrier protein] => 4-methyl-3-oxo-hexanoyl-ACP + acyl carrier protein + CO2  (cytosol)
   Genes: I120_RS0117215 and I120_RS0117195

28. 4-methyl-3-oxo-hexanoyl-ACPNADP+ oxidoreductase, EC 1.1.1.100
   4-methyl-3-oxo-hexanoyl-ACP + H+ + NADPH <=> 4-methyl-3-hydroxy-hexanoyl-ACP + NADP+  (cytosol)
   Genes: I120_RS0117205 or I120_RS0114145

29. 4-methyl-3-hydroxy-hexanoyl-ACP hydro-lyase, EC 4.2.1.59
   4-methyl-3-hydroxy-hexanoyl-ACP => 4-methyl-trans-hex-2-enoyl-ACP + H2O  (cytosol)

30. 4-methyl-trans-hex-2-enoyl-ACPNAD+ oxidoreductase (A-specific), EC 1.3.1.9
   4-methyl-trans-hex-2-enoyl-ACP + H+ + NADH => 4-methyl-hexanoyl-ACP + NAD+  (cytosol)
   Genes: I120_RS0110960

31. 4-methyl-hexanoyl-ACPmalonyl-[acyl-carrier-protein] C-acyltransferase (decarboxylating), EC 2.3.1.41
   4-methyl-hexanoyl-ACP + H+ + Malonyl-[acyl-carrier protein] => 6-methyl-3-oxo-octanoyl-ACP + acyl carrier protein + CO2  (cytosol)
   Genes: I120_RS0117195 and I120_RS0117215

32. 6-methyl-3-oxo-octanoyl-ACPNADP+ oxidoreductase, EC 1.1.1.100
   6-methyl-3-oxo-octanoyl-ACP + H+ + NADPH <=> 6-methyl-3-hydroxy-octanoyl-ACP + NADP+  (cytosol)
   Genes: I120_RS0117205 or I120_RS0114145

33. 6-methyl-3-hydroxy-octanoyl-ACP hydro-lyase, EC 4.2.1.59
   6-methyl-3-hydroxy-octanoyl-ACP => 6-methyl-trans-oct-2-enoyl-ACP + H2O  (cytosol)

34. 6-methyl-trans-oct-2-enoyl-ACPNAD+ oxidoreductase (A-specific), EC 1.3.1.9
   6-methyl-trans-oct-2-enoyl-ACP + H+ + NADH => 6-methyl-octanoyl-ACP + NAD+  (cytosol)
   Genes: I120_RS0110960

35. 6-methyl-octanoyl-ACPmalonyl-[acyl-carrier-protein] C-acyltransferase (decarboxylating), EC 2.3.1.41
   6-methyl-octanoyl-ACP + H+ + Malonyl-[acyl-carrier protein] => 8-methyl-3-oxo-decanoyl-ACP + acyl carrier protein + CO2  (cytosol)
   Genes: I120_RS0117215 and I120_RS0117195

36. 8-methyl-3-oxo-decanoyl-ACPNADP+ oxidoreductase, EC 1.1.1.100
   8-methyl-3-oxo-decanoyl-ACP + H+ + NADPH <=> 8-methyl-3-hydroxy-decanoyl-ACP + NADP+  (cytosol)
   Genes: I120_RS0114145 or I120_RS0117205

37. 8-methyl-3-hydroxy-decanoyl-ACP hydro-lyase, EC 4.2.1.59
   8-methyl-3-hydroxy-decanoyl-ACP => 8-methyl-trans-dec-2-enoyl-ACP + H2O  (cytosol)

38. 8-methyl-trans-dec-2-enoyl-ACPNAD+ oxidoreductase (A-specific), EC 1.3.1.9
   8-methyl-trans-dec-2-enoyl-ACP + H+ + NADH => 8-methyl-decanoyl-ACP + NAD+  (cytosol)
   Genes: I120_RS0110960

39. 8-methyl-decanoyl-ACPmalonyl-[acyl-carrier-protein] C-acyltransferase (decarboxylating), EC 2.3.1.41
   8-methyl-decanoyl-ACP + H+ + Malonyl-[acyl-carrier protein] => 10-methyl-3-oxo-dodecanoyl-ACP + acyl carrier protein + CO2  (cytosol)
   Genes: I120_RS0117195 and I120_RS0117215

40. 10-methyl-3-oxo-dodecanoyl-ACPNADP+ oxidoreductase, EC 1.1.1.100
   10-methyl-3-oxo-dodecanoyl-ACP + H+ + NADPH <=> 10-methyl-3-hydroxy-dodecanoyl-ACP + NADP+  (cytosol)
   Genes: I120_RS0117205 or I120_RS0114145

41. 10-methyl-3-hydroxy-dodecanoyl-ACP hydro-lyase, EC 4.2.1.59
   10-methyl-3-hydroxy-dodecanoyl-ACP => 10-methyl-trans-dodec-2-enoyl-ACP + H2O  (cytosol)

42. 10-methyl-trans-dodec-2-enoyl-ACPNAD+ oxidoreductase (A-specific), EC 1.3.1.9
   10-methyl-trans-dodec-2-enoyl-ACP + H+ + NADH => 10-methyl-dodecanoyl-ACP + NAD+  (cytosol)
   Genes: I120_RS0110960

43. 10-methyl-dodecanoyl-ACPmalonyl-[acyl-carrier-protein] C-acyltransferase (decarboxylating), EC 2.3.1.41
   10-methyl-dodecanoyl-ACP + H+ + Malonyl-[acyl-carrier protein] => 12-methyl-3-oxo-tetra-decanoyl-ACP + acyl carrier protein + CO2  (cytosol)
   Genes: I120_RS0117195 and I120_RS0117215

44. 12-methyl-3-oxo-tetra-decanoyl-ACPNADP+ oxidoreductase, EC 1.1.1.100
   12-methyl-3-oxo-tetra-decanoyl-ACP + H+ + NADPH <=> 12-methyl-3-hydroxy-tetra-decanoyl-ACP + NADP+  (cytosol)
   Genes: I120_RS0114145 or I120_RS0117205

45. 12-methyl-3-hydroxy-tetra-decanoyl-ACP hydro-lyase, EC 4.2.1.59
   12-methyl-3-hydroxy-tetra-decanoyl-ACP => 12-methyl-trans-tetra-dec-2-enoyl-ACP + H2O  (cytosol)

46. 12-methyl-trans-tetra-dec-2-enoyl-ACPNAD+ oxidoreductase (A-specific), EC 1.3.1.9
   12-methyl-trans-tetra-dec-2-enoyl-ACP + H+ + NADH => 12-methyl-tetra-decanoyl-ACP + NAD+  (cytosol)
   Genes: I120_RS0110960

47. 12-methyl-tetra-decanoyl-ACPmalonyl-[acyl-carrier-protein] C-acyltransferase (decarboxylating), EC 2.3.1.41
   12-methyl-tetra-decanoyl-ACP + H+ + Malonyl-[acyl-carrier protein] => 14-methyl-3-oxo-hexa-decanoyl-ACP + acyl carrier protein + CO2  (cytosol)
   Genes: I120_RS0117195 and I120_RS0117215

48. 14-methyl-3-oxo-hexa-decanoyl-ACPNADP+ oxidoreductase, EC 1.1.1.100
   14-methyl-3-oxo-hexa-decanoyl-ACP + H+ + NADPH <=> 14-methyl-3-hydroxy-hexa-decanoyl-ACP + NADP+  (cytosol)
   Genes: I120_RS0114145 or I120_RS0117205

49. 14-methyl-3-hydroxy-hexa-decanoyl-ACP hydro-lyase, EC 4.2.1.59
   14-methyl-3-hydroxy-hexa-decanoyl-ACP => 14-methyl-trans-hexa-dec-2-enoyl-ACP + H2O  (cytosol)

50. 14-methyl-trans-hexa-dec-2-enoyl-ACPNAD+ oxidoreductase (A-specific), EC 1.3.1.9
   14-methyl-trans-hexa-dec-2-enoyl-ACP + H+ + NADH => 14-methyl-hexa-decanoyl-ACP + NAD+  (cytosol)
   Genes: I120_RS0110960

51. 10-methyl-trans-undec-2-enoyl-ACPNAD+ oxidoreductase (A-specific), EC 1.3.1.9
   10-methyl-trans-undec-2-enoyl-ACP + H+ + NADH => 10-methyl-undecanoyl-ACP + NAD+  (cytosol)
   Genes: I120_RS0110960

52. 10-methyl-undecanoyl-ACPmalonyl-[acyl-carrier-protein] C-acyltransferase (decarboxylating), EC 2.3.1.41
   10-methyl-undecanoyl-ACP + H+ + Malonyl-[acyl-carrier protein] => 12-methyl-3-oxo-tridecanoyl-ACP + acyl carrier protein + CO2  (cytosol)
   Genes: I120_RS0117195 and I120_RS0117215

53. 12-methyl-3-oxo-tridecanoyl-ACPNADP+ oxidoreductase, EC 1.1.1.100
   12-methyl-3-oxo-tridecanoyl-ACP + H+ + NADPH <=> 12-methyl-3-hydroxy-tridecanoyl-ACP + NADP+  (cytosol)
   Genes: I120_RS0114145 or I120_RS0117205

54. 12-methyl-trans-tridec-2-enoyl-ACPNAD+ oxidoreductase (A-specific), EC 1.3.1.9
   12-methyl-trans-tridec-2-enoyl-ACP + H+ + NADH => 12-methyl-tridecanoyl-ACP + NAD+  (cytosol)
   Genes: I120_RS0110960

55. 12-methyl-tridecanoyl-ACPmalonyl-[acyl-carrier-protein] C-acyltransferase (decarboxylating), EC 2.3.1.41
   12-methyl-tridecanoyl-ACP + H+ + Malonyl-[acyl-carrier protein] => 14-methyl-3-oxo-pentadecanoyl-ACP + acyl carrier protein + CO2  (cytosol)
   Genes: I120_RS0117215 and I120_RS0117195

56. 14-methyl-3-oxo-pentadecanoyl-ACPNADP+ oxidoreductase, EC 1.1.1.100
   14-methyl-3-oxo-pentadecanoyl-ACP + H+ + NADPH <=> 14-methyl-3-hydroxy-pentadecanoyl-ACP + NADP+  (cytosol)
   Genes: I120_RS0117205 or I120_RS0114145

57. 14-methyl-trans-pentadec-2-enoyl-ACPNAD+ oxidoreductase (A-specific), EC 1.3.1.9
   14-methyl-trans-pentadec-2-enoyl-ACP + H+ + NADH => 14-methyl-pentadecanoyl-ACP + NAD+  (cytosol)
   Genes: I120_RS0110960

58. 4-methyl-trans-pent-2-enoyl-ACPNAD+ oxidoreductase (A-specific), EC 1.3.1.9
   4-methyl-trans-pent-2-enoyl-ACP + H+ + NADH => 4-methyl-pentanoyl-ACP + NAD+  (cytosol)
   Genes: I120_RS0110960

59. 4-methyl-pentanoyl-ACPmalonyl-[acyl-carrier-protein] C-acyltransferase (decarboxylating), EC 2.3.1.41
   4-methyl-pentanoyl-ACP + H+ + Malonyl-[acyl-carrier protein] => 6-methyl-3-oxo-heptanoyl-ACP + acyl carrier protein + CO2  (cytosol)
   Genes: I120_RS0117195 and I120_RS0117215

60. 6-methyl-3-oxo-heptanoyl-ACPNADP+ oxidoreductase, EC 1.1.1.100
   6-methyl-3-oxo-heptanoyl-ACP + H+ + NADPH <=> 6-methyl-3-hydroxy-heptanoyl-ACP + NADP+  (cytosol)
   Genes: I120_RS0114145 or I120_RS0117205

61. 6-methyl-trans-hept-2-enoyl-ACPNAD+ oxidoreductase (A-specific), EC 1.3.1.9
   6-methyl-trans-hept-2-enoyl-ACP + H+ + NADH => 6-methyl-heptanoyl-ACP + NAD+  (cytosol)
   Genes: I120_RS0110960

62. 6-methyl-heptanoyl-ACPmalonyl-[acyl-carrier-protein] C-acyltransferase (decarboxylating), EC 2.3.1.41
   6-methyl-heptanoyl-ACP + H+ + Malonyl-[acyl-carrier protein] => 8-methyl-3-oxo-nonanoyl-ACP + acyl carrier protein + CO2  (cytosol)
   Genes: I120_RS0117215 and I120_RS0117195

63. 8-methyl-3-oxo-nonanoyl-ACPNADP+ oxidoreductase, EC 1.1.1.100
   8-methyl-3-oxo-nonanoyl-ACP + H+ + NADPH <=> 8-methyl-3-hydroxy-nonanoyl-ACP + NADP+  (cytosol)
   Genes: I120_RS0114145 or I120_RS0117205

64. 8-methyl-trans-non-2-enoyl-ACPNAD+ oxidoreductase (A-specific), EC 1.3.1.9
   8-methyl-trans-non-2-enoyl-ACP + H+ + NADH => 8-methyl-nonanoyl-ACP + NAD+  (cytosol)
   Genes: I120_RS0110960

65. 8-methyl-nonanoyl-ACPmalonyl-[acyl-carrier-protein] C-acyltransferase (decarboxylating), EC 2.3.1.41
   8-methyl-nonanoyl-ACP + H+ + Malonyl-[acyl-carrier protein] => 10-methyl-3-oxo-undecanoyl-ACP + acyl carrier protein + CO2  (cytosol)
   Genes: I120_RS0117195 and I120_RS0117215

66. 10-methyl-3-oxo-undecanoyl-ACPNADP+ oxidoreductase, EC 1.1.1.100
   10-methyl-3-oxo-undecanoyl-ACP + H+ + NADPH <=> 10-methyl-3-hydroxy-undecanoyl-ACP + NADP+  (cytosol)
   Genes: I120_RS0117205 or I120_RS0114145

67. 3-hydroxyacyl-CoA dehydratase (3-hydroxyisobutyryl-CoA), EC 4.2.1.17
   2-Methylprop-2-enoyl-CoA + H2O => (S)-3-Hydroxyisobutyryl-CoA  (cytosol)
   Genes: I120_RS0101095 or I120_RS0118235

68. 3-hydroxyacyl-CoA ((R)-3-hydroxybutanoyl-CoA), EC 4.2.1.55
   (R)-3-hydroxybutanoyl-CoA(4-) <=> crotonoyl-CoA(4-) + H2O  (cytosol)
   Genes: I120_RS0114155

69. 3-hydroxyacyl-CoA dehydratase (3-hydroxybutanoyl-CoA), EC 4.2.1.17
   (S)-3-hydroxybutanoyl-CoA(4-) <=> crotonoyl-CoA(4-) + H2O  (cytosol)
   Genes: I120_RS0101095 or I120_RS0118235

70. 2-Methylprop-2-enoyl-CoA (2-Methylbut-2-enoyl-CoA), EC 4.2.1.17
   2-methylcrotonoyl-CoA(4-) + H2O <=> (2S,3S)-3-hydroxy-2-methylbutanoyl-CoA(4-)  (cytosol)
   Genes: I120_RS0101095 or I120_RS0118235

71. 3-hydroxyacyl-CoA dehydrogenase (2-Methylacetoacetyl-CoA), EC 1.1.1.35
   (2S,3S)-3-hydroxy-2-methylbutanoyl-CoA(4-) + NAD+ <=> 2-methylacetoacetyl-CoA(4-) + H+ + NADH  (cytosol)
   Genes: (I120_RS0101095 or I120_RS0118235) and unknown gene

72. Fatty-Acid- Coenzyme A Ligase (Tetradecanoate), EC 6.2.1.3
   ATP + CoA + tetradecanoate (n-C14:0) => AMP + Diphosphate + Tetradecanoyl-CoA (n-C14:0CoA)  (cytosol)
   Genes: I120_RS0119745 or I120_RS0108790

73. C160 Fatty Acid Activation, EC 6.2.1.3
   ATP + CoA + Hexadecanoate (n-C16:0) => AMP + Palmitoyl-CoA (n-C16:0CoA) + Diphosphate  (cytosol)
   Genes: I120_RS0108790 or I120_RS0119745

74. Fatty-Acid- Coenzyme A Ligase (Hexadecenoate)
   ATP + CoA + Hexadecenoate (n-C16:1) <=> AMP + Hexadecenoyl-CoA (n-C16:1CoA) + Diphosphate  (cytosol)
   Genes: I120_RS0108790 or I120_RS0119745

75. C180 Fatty Acid Activation, EC 6.2.1.3
   ATP + CoA + octadecanoate (n-C18:0) => AMP + Diphosphate + Stearoyl-CoA (n-C18:0CoA)  (cytosol)
   Genes: I120_RS0108790 or I120_RS0119745

76. C181 Fatty Acid Activation, EC 6.2.1.3
   ATP + CoA + octadecenoate (n-C18:1) => AMP + Octadecenoyl-CoA (n-C18:1CoA) + Diphosphate  (cytosol)
   Genes: I120_RS0119745 or I120_RS0108790

77. fatty-acid--CoA ligase (ANTEISO15), EC 6.2.1.3
   ATP + CoA + Fatty acid (Anteiso-C15:0) <=> fa4coa,Anteiso-C15:0 CoA Anteisopentadecanoyl-CoA + AMP + Diphosphate  (cytosol)
   Genes: I120_RS0108790 or I120_RS0119745

78. fatty-acid--CoA ligase (ANTEISO17), EC 6.2.1.3
   ATP + CoA + Fatty acid (Anteiso-C17:0) <=> fa12coa,Anteiso-C17:0 CoA Anteisoheptadecanoyl-CoA + AMP + Diphosphate  (cytosol)
   Genes: I120_RS0108790 or I120_RS0119745

79. fatty-acid--CoA ligase (ISO14), EC 6.2.1.3
   ATP + CoA + Fatty acid (Iso-C14:0) <=> AMP + fa1coa,Iso-C14:0 CoA Isotetradecanoyl-CoA + Diphosphate  (cytosol)
   Genes: I120_RS0119745 or I120_RS0108790

80. fatty-acid--CoA ligase (ISO15), EC 6.2.1.3
   ATP + CoA + Fatty acid (Iso-C15:0) <=> AMP + fa3coa,Iso-C15:0 CoA Isopentadecanoyl-CoA + Diphosphate  (cytosol)
   Genes: I120_RS0119745 or I120_RS0108790

81. fatty-acid--CoA ligase (ISO16), EC 6.2.1.3
   ATP + CoA + Fatty acid (iso-C16:0) <=> AMP + fa6coa,Iso-C16:0 CoA Isohexadecanoyl-CoA + Diphosphate  (cytosol)
   Genes: I120_RS0108790 or I120_RS0119745

82. fatty-acid--CoA ligase (ISO17), EC 6.2.1.3
   ATP + CoA + Fatty acid (Iso-C17:0) <=> AMP + fa11coa, Iso-C17:0 CoA Isoheptadecanoyl-CoA + Diphosphate  (cytosol)
   Genes: I120_RS0108790 or I120_RS0119745

83. 3-hydroxyacyl-CoA dehydrogenase (acetoacetyl-CoA), EC 1.1.1.35
   Acetoacetyl-CoA + H+ + NADH <=> (S)-3-hydroxybutanoyl-CoA(4-) + NAD+  (cytosol)
   Genes: (I120_RS0118235 or I120_RS0101095) and unknown gene

84. 3-hydroxyacyl-CoA dehydrogenase (3-oxohexanoyl-CoA), EC 1.1.1.35
   3-Oxohexanoyl-CoA + H+ + NADH <=> (S)-3-Hydroxyhexanoyl-CoA + NAD+  (cytosol)
   Genes: unknown gene and (I120_RS0118235 or I120_RS0101095)

85. 3-hydroxyacyl-CoA dehydrogenase (3-oxooctanoyl-CoA), EC 1.1.1.35
   3-Oxooctanoyl-CoA + H+ + NADH <=> (S)-3-Hydroxyoctanoyl-CoA + NAD+  (cytosol)
   Genes: (I120_RS0101095 or I120_RS0118235) and unknown gene

86. 3-hydroxyacyl-CoA dehydratase (3-hydroxyoctanoyl-CoA), EC 4.2.1.17
   (S)-3-Hydroxyoctanoyl-CoA <=> H2O + trans-Oct-2-enoyl-CoA  (cytosol)
   Genes: I120_RS0101095 or I120_RS0118235

87. 3-hydroxyacyl-CoA dehydrogenase (3-oxodecanoyl-CoA), EC 1.1.1.35
   3-Oxodecanoyl-CoA + H+ + NADH <=> (S)-3-Hydroxydecanoyl-CoA + NAD+  (cytosol)
   Genes: unknown gene and (I120_RS0101095 or I120_RS0118235)

88. 3-hydroxyacyl-CoA dehydratase (3-hydroxydecanoyl-CoA), EC 4.2.1.17
   (S)-3-Hydroxydecanoyl-CoA <=> trans-Dec-2-enoyl-CoA + H2O  (cytosol)
   Genes: I120_RS0118235 or I120_RS0101095

89. 3-hydroxyacyl-CoA dehydrogenase (3-oxododecanoyl-CoA), EC 1.1.1.35
   3-Oxododecanoyl-CoA + H+ + NADH <=> (S)-3-Hydroxydodecanoyl-CoA + NAD+  (cytosol)
   Genes: (I120_RS0118235 or I120_RS0101095) and unknown gene

90. 3-hydroxyacyl-CoA dehydratase (3-hydroxydodecanoyl-CoA), EC 4.2.1.17
   (S)-3-Hydroxydodecanoyl-CoA <=> trans-Dodec-2-enoyl-CoA + H2O  (cytosol)
   Genes: I120_RS0101095 or I120_RS0118235

91. 3-hydroxyacyl-CoA dehydrogenase (3-oxotetradecanoyl-CoA), EC 1.1.1.35
   3-Oxotetradecanoyl-CoA + H+ + NADH <=> (S)-3-Hydroxytetradecanoyl-CoA + NAD+  (cytosol)
   Genes: unknown gene and (I120_RS0118235 or I120_RS0101095)

92. 3-hydroxyacyl-CoA dehydratase (3-hydroxytetradecanoyl-CoA), EC 4.2.1.17
   (S)-3-Hydroxytetradecanoyl-CoA <=> H2O + trans-Tetradec-2-enoyl-CoA  (cytosol)
   Genes: I120_RS0118235 or I120_RS0101095

93. 3-hydroxyacyl-CoA dehydrogenase (3-oxohexadecanoyl-CoA), EC 1.1.1.35
   3-oxopalmitoyl-CoA(4-) + H+ + NADH <=> (S)-3-Hydroxyhexadecanoyl-CoA + NAD+  (cytosol)
   Genes: (I120_RS0101095 or I120_RS0118235) and unknown gene

94. 3-hydroxyacyl-CoA dehydratase (3-hydroxyhexadecanoyl-CoA), EC 4.2.1.17
   (S)-3-Hydroxyhexadecanoyl-CoA <=> H2O + trans-Hexadec-2-enoyl-CoA  (cytosol)
   Genes: I120_RS0101095 or I120_RS0118235

95. 3-hydroxyadipyl-CoA dehydrogenase (NADH), EC 1.1.1.35
   (3S)-3-Hydroxyadipyl-CoA + NAD+ => H+ + NADH + 3-Oxoadipyl-CoA  (cytosol)
   Genes: unknown gene and (I120_RS0118235 or I120_RS0101095)

96. beta-ketoacyl-ACP synthase, EC 2.3.1.41
   Acetyl-ACP + H+ + Malonyl-[acyl-carrier protein] => acyl carrier protein + Acetoacetyl-ACP + CO2  (cytosol)
   Genes: (I120_RS0117195 and I120_RS0117215) or I120_RS0101180

97. 3-oxoacyl-[acyl-carrier-protein] reductase (n-C4:0), EC 1.1.1.100
   Acetoacetyl-ACP + H+ + NADPH <=> (3R)-3-Hydroxyacyl-[acyl-carrier protein] + NADP+  (cytosol)
   Genes: I120_RS0117205 or I120_RS0114145

98. 3-hydroxyacyl-[acyl-carrier-protein] dehydratase (n-C4:0), EC 4.2.1.59
   (3R)-3-Hydroxyacyl-[acyl-carrier protein] => But-2-enoyl-[acyl-carrier protein] + H2O  (cytosol)

99. enoyl-[acyl-carrier-protein] reductase (NADH) (n-C4:0), EC 1.3.1.9
   But-2-enoyl-[acyl-carrier protein] + H+ + NADH => Butyryl-ACP (n-C4:0ACP) + NAD+  (cytosol)
   Genes: I120_RS0110960

100. 3-oxoacyl-[acyl-carrier-protein] synthase (n-C6:0), EC 2.3.1.41
   Butyryl-ACP (n-C4:0ACP) + H+ + Malonyl-[acyl-carrier protein] => 3-Oxohexanoyl-[acyl-carrier protein] + acyl carrier protein + CO2  (cytosol)
   Genes: (I120_RS0117195 and I120_RS0117215) or I120_RS0101180

101. 3-oxoacyl-[acyl-carrier-protein] reductase (n-C6:0), EC 1.1.1.100
   3-Oxohexanoyl-[acyl-carrier protein] + H+ + NADPH <=> (R)-3-Hydroxyhexanoyl-[acyl-carrier protein] + NADP+  (cytosol)
   Genes: I120_RS0117205 or I120_RS0114145

102. 3-hydroxyacyl-[acyl-carrier-protein] dehydratase (n-C6:0), EC 4.2.1.59
   (R)-3-Hydroxyhexanoyl-[acyl-carrier protein] => H2O + trans-Hex-2-enoyl-[acyl-carrier protein]  (cytosol)

103. enoyl-[acyl-carrier-protein] reductase (NADH) (n-C6:0), EC 1.3.1.9
   H+ + NADH + trans-Hex-2-enoyl-[acyl-carrier protein] => Hexanoyl-ACP (n-C6:0ACP) + NAD+  (cytosol)
   Genes: I120_RS0110960

104. 3-oxoacyl-[acyl-carrier-protein] synthase (n-C8:0), EC 2.3.1.41
   H+ + Hexanoyl-ACP (n-C6:0ACP) + Malonyl-[acyl-carrier protein] => 3-Oxooctanoyl-[acyl-carrier protein] + acyl carrier protein + CO2  (cytosol)
   Genes: (I120_RS0117215 and I120_RS0117195) or I120_RS0101180

105. 3-oxoacyl-[acyl-carrier-protein] reductase (n-C8:0), EC 1.1.1.100
   3-Oxooctanoyl-[acyl-carrier protein] + H+ + NADPH <=> (R)-3-Hydroxyoctanoyl-[acyl-carrier protein] + NADP+  (cytosol)
   Genes: I120_RS0114145 or I120_RS0117205

106. 3-hydroxyacyl-[acyl-carrier-protein] dehydratase (n-C8:0), EC 4.2.1.59
   (R)-3-Hydroxyoctanoyl-[acyl-carrier protein] => H2O + trans-Oct-2-enoyl-[acyl-carrier protein]  (cytosol)

107. enoyl-[acyl-carrier-protein] reductase (NADH) (n-C8:0), EC 1.3.1.9
   H+ + NADH + trans-Oct-2-enoyl-[acyl-carrier protein] => NAD+ + Octanoyl-ACP (n-C8:0ACP)  (cytosol)
   Genes: I120_RS0110960

108. 3-oxoacyl-[acyl-carrier-protein] synthase (n-C10:0), EC 2.3.1.41
   H+ + Malonyl-[acyl-carrier protein] + Octanoyl-ACP (n-C8:0ACP) => 3-Oxodecanoyl-[acyl-carrier protein] + acyl carrier protein + CO2  (cytosol)
   Genes: (I120_RS0117215 and I120_RS0117195) or I120_RS0101180

109. 3-oxoacyl-[acyl-carrier-protein] reductase (n-C10:0), EC 1.1.1.100
   3-Oxodecanoyl-[acyl-carrier protein] + H+ + NADPH <=> (R)-3-Hydroxydecanoyl-[acyl-carrier protein] + NADP+  (cytosol)
   Genes: I120_RS0117205 or I120_RS0114145

110. 3-hydroxyacyl-[acyl-carrier-protein] dehydratase (n-C10:0), EC 4.2.1.59
   (R)-3-Hydroxydecanoyl-[acyl-carrier protein] => H2O + trans-Dec-2-enoyl-[acyl-carrier protein]  (cytosol)

111. enoyl-[acyl-carrier-protein] reductase (NADH) (n-C10:0), EC 1.3.1.9
   H+ + NADH + trans-Dec-2-enoyl-[acyl-carrier protein] => Decanoyl-ACP (n-C10:0ACP) + NAD+  (cytosol)
   Genes: I120_RS0110960

112. 3-oxoacyl-[acyl-carrier-protein] synthase (n-C12:0), EC 2.3.1.41
   Decanoyl-ACP (n-C10:0ACP) + H+ + Malonyl-[acyl-carrier protein] => 3-Oxododecanoyl-[acyl-carrier protein] + acyl carrier protein + CO2  (cytosol)
   Genes: (I120_RS0117215 and I120_RS0117195) or I120_RS0101180

113. 3-oxoacyl-[acyl-carrier-protein] reductase (n-C12:0), EC 1.1.1.100
   3-Oxododecanoyl-[acyl-carrier protein] + H+ + NADPH <=> (R)-3-Hydroxydodecanoyl-[acyl-carrier protein] + NADP+  (cytosol)
   Genes: I120_RS0117205 or I120_RS0114145

114. 3-hydroxyacyl-[acyl-carrier-protein] dehydratase (n-C12:0), EC 4.2.1.59
   (R)-3-Hydroxydodecanoyl-[acyl-carrier protein] => H2O + trans-Dodec-2-enoyl-[acyl-carrier protein]  (cytosol)

115. enoyl-[acyl-carrier-protein] reductase (NADH) (n-C12:0), EC 1.3.1.9
   H+ + NADH + trans-Dodec-2-enoyl-[acyl-carrier protein] => Dodecanoyl-ACP (n-C12:0ACP) + NAD+  (cytosol)
   Genes: I120_RS0110960

116. 3-oxoacyl-[acyl-carrier-protein] synthase (n-C14:0), EC 2.3.1.41
   Dodecanoyl-ACP (n-C12:0ACP) + H+ + Malonyl-[acyl-carrier protein] => 3-Oxotetradecanoyl-[acyl-carrier protein] + acyl carrier protein + CO2  (cytosol)
   Genes: (I120_RS0117215 and I120_RS0117195) or I120_RS0101180

117. 3-oxoacyl-[acyl-carrier-protein] reductase (n-C14:0), EC 1.1.1.100
   3-Oxotetradecanoyl-[acyl-carrier protein] + H+ + NADPH <=> (R)-3-Hydroxytetradecanoyl-[acyl-carrier protein] + NADP+  (cytosol)
   Genes: I120_RS0114145 or I120_RS0117205

118. 3-hydroxyacyl-[acyl-carrier-protein] dehydratase (n-C14:0), EC 4.2.1.59
   (R)-3-Hydroxytetradecanoyl-[acyl-carrier protein] => H2O + trans-Tetradec-2-enoyl-[acyl-carrier protein]  (cytosol)

119. enoyl-[acyl-carrier-protein] reductase (NADH) (n-C14:0), EC 1.3.1.9
   H+ + NADH + trans-Tetradec-2-enoyl-[acyl-carrier protein] => Myristoyl-ACP (n-C14:0ACP) + NAD+  (cytosol)
   Genes: I120_RS0110960

120. 3-oxoacyl-[acyl-carrier-protein] synthase (n-C16:0), EC 2.3.1.41
   H+ + Malonyl-[acyl-carrier protein] + Myristoyl-ACP (n-C14:0ACP) => 3-Oxohexadecanoyl-[acyl-carrier protein] + acyl carrier protein + CO2  (cytosol)
   Genes: (I120_RS0117215 and I120_RS0117195) or I120_RS0101180

121. 3-oxoacyl-[acyl-carrier-protein] reductase (n-C16:0), EC 1.1.1.100
   3-Oxohexadecanoyl-[acyl-carrier protein] + H+ + NADPH <=> R-3-hydroxypalmitoyl-[acyl-carrier protein] + NADP+  (cytosol)
   Genes: I120_RS0117205 or I120_RS0114145

122. 3-hydroxyacyl-[acyl-carrier-protein] dehydratase (n-C16:0), EC 4.2.1.59
   R-3-hydroxypalmitoyl-[acyl-carrier protein] => H2O + trans-Hexadec-2-enoyl-[acyl-carrier protein]  (cytosol)

123. enoyl-[acyl-carrier-protein] reductase (NADH) (n-C16:0), EC 1.3.1.9
   H+ + NADH + trans-Hexadec-2-enoyl-[acyl-carrier protein] => NAD+ + Palmitoyl-ACP (n-C16:0ACP)  (cytosol)
   Genes: I120_RS0110960

124. 3-oxoacyl-[acyl-carrier-protein] synthase (n-C18:0), EC 2.3.1.41
   H+ + Malonyl-[acyl-carrier protein] + Palmitoyl-ACP (n-C16:0ACP) => 3-Oxooctadecanoyl-[acyl-carrier protein] + acyl carrier protein + CO2  (cytosol)
   Genes: I120_RS0117215 and I120_RS0117195

125. 3-oxoacyl-[acyl-carrier-protein] reductase (n-C18:0), EC 1.1.1.100
   3-Oxooctadecanoyl-[acyl-carrier protein] + H+ + NADPH <=> (R)-3-Hydroxyoctadecanoyl-[acyl-carrier protein] + NADP+  (cytosol)
   Genes: I120_RS0117205 or I120_RS0114145

126. 3-hydroxyacyl-[acyl-carrier-protein] dehydratase (n-C18:0), EC 4.2.1.59
   (R)-3-Hydroxyoctadecanoyl-[acyl-carrier protein] => H2O + trans-octadec-2-enoyl-[acyl-carrier protein]  (cytosol)

127. enoyl-[acyl-carrier-protein] reductase (NADH) (n-C18:0), EC 1.3.1.9
   H+ + NADH + trans-octadec-2-enoyl-[acyl-carrier protein] => NAD+ + Octadecanoyl-ACP (n-C18:0ACP)  (cytosol)
   Genes: I120_RS0110960

Genes: I120_RS0117205, I120_RS0114145, I120_RS0117215, I120_RS0117195, I120_RS0101180, I120_RS0110960, I120_RS0101095, I120_RS0118235, I120_RS0114155, I120_RS0119745, I120_RS0108790